De Novo Triacylglycerol Biosynthesis TG(20:3(5Z,8Z,11Z)/22:4(7Z,10Z,13Z,16Z)/24:0) (SMP0091953, PW092974)

Organism: Rattus norvegicus
Category: Metabolic

Summary
A triglyceride (TG, triacylglycerol, TAG, or triacylglyceride) is an ester derived from glycerol and three fatty acids. Triglycerides are the main constituents of body fat in humans and other animals, as well as vegetable fat. They are also present in the blood to enable the bidirectional transference of adipose fat and blood glucose from the liver, and are a major component of human skin oils (Wikipedia). De novo biosynthesis of triglycerides is also known as the phosphatidic acid pathway, and it is mainly associated with the liver and adipose tissue. All membrane-localized enzymes are coloured dark green in the image. First, dihydroxyacetone phosphate (or glycerone phosphate) from glycolysis is used by the cytosolic enzyme glycerol-3-phosphate dehydrogenase [NAD(+)] to synthesize sn-glycerol 3-phosphate. Second, the mitochondrial outer membrane enzyme glycerol-3-phosphate acyltransferase esterifies an acyl-group to the sn-1 position of sn-glycerol 3-phosphate to form 1-acyl-sn-glycerol 3-phosphate (lysophosphatidic acid or LPA). The next three steps are localized to the endoplasmic reticulum membrane. The enzyme 1-acyl-sn-glycerol-3-phosphate acyltransferase converts LPA into phosphatidic acid (1,2-diacyl-sn-glycerol 3-phosphate) by esterifying an acyl-group to the sn-2 position of the glycerol backbone. Next, magnesium-dependent phosphatidate phosphatase catalyzes the conversion of phosphatidic acid into diacylglycerol. Last, the enzyme diacylglycerol O-acyltransferase synthesizes triacylglycerol from diacylglycerol and a fatty acyl-CoA.

Proteins
Glycerol-3-phosphate dehydrogenase [NAD(+)] (Gpd1l, D3ZAP9); Glycerol-3-phosphate acyltransferase 2, mitochondrial (Gpat2, D3ZI76); 1-acylglycerol-3-phosphate O-acyltransferase 1; Lipin 2; Diacylglycerol O-acyltransferase 1 (Dgat1, Q9ERM3)

Metabolites
Adrenoyl-CoA; Coenzyme A; DG(20:3(5Z,8Z,11Z)/22:4(7Z,10Z,13Z,16Z)/0:0); Dihydroxyacetone phosphate; Glycerol 3-phosphate; Hydrogen Ion; LPA(20:3(5Z,8Z,11Z)/0:0); Meadoyl-CoA; NAD; NADH; PA(20:3(5Z,8Z,11Z)/22:4(7Z,10Z,13Z,16Z)); Phosphate; TG(20:3(5Z,8Z,11Z)/22:4(7Z,10Z,13Z,16Z)/24:0); Tetracosanoyl-CoA; Water

Reactions and transport
1. NADH + Dihydroxyacetone phosphate + Hydrogen Ion => NAD + Glycerol 3-phosphate; catalyst: Glycerol-3-phosphate dehydrogenase [NAD(+)], cytoplasmic (Gpd1l)
2. Meadoyl-CoA + Glycerol 3-phosphate => Coenzyme A + LPA(20:3(5Z,8Z,11Z)/0:0); catalyst: Glycerol-3-phosphate acyltransferase 2, mitochondrial (Gpat2)
3. Transport: LPA(20:3(5Z,8Z,11Z)/0:0) [Mitochondrial Outer Membrane] => LPA(20:3(5Z,8Z,11Z)/0:0) [Endoplasmic Reticulum Membrane]
4. LPA(20:3(5Z,8Z,11Z)/0:0) + Adrenoyl-CoA => Coenzyme A + PA(20:3(5Z,8Z,11Z)/22:4(7Z,10Z,13Z,16Z)); catalyst: 1-acylglycerol-3-phosphate O-acyltransferase 1
5. Water + PA(20:3(5Z,8Z,11Z)/22:4(7Z,10Z,13Z,16Z)) => DG(20:3(5Z,8Z,11Z)/22:4(7Z,10Z,13Z,16Z)/0:0) + Phosphate; catalyst: Lipin 2
6. Tetracosanoyl-CoA + DG(20:3(5Z,8Z,11Z)/22:4(7Z,10Z,13Z,16Z)/0:0) => Coenzyme A + TG(20:3(5Z,8Z,11Z)/22:4(7Z,10Z,13Z,16Z)/24:0); catalyst: Diacylglycerol O-acyltransferase (Dgat1)

Linked pathways
Glycolysis via Dihydroxyacetone phosphate